Path2Models BMID000000142140: Histidine metabolism
Organism: Dactylococcopsis salina PCC 8305
9 reactions and 10 genes.
The model assigns no subsystems; reactions are grouped by the KEGG pathway of their KEGG reaction, so a group may be only a fragment of its pathway. Arrows are two-way because the pipeline did not curate directions.

1. 1-(5-phospho-D-ribosyl)-ATP:diphosphate phospho-alpha-D-ribosyl-transferase (MNXR55088_i), EC 2.4.2.17
   ATP + 5-phosphoribosyl diphosphate ⇌ diphosphate(3-) + 1-(5-phospho-D-ribosyl)-ATP  (intracellular)
   Genes: Dacsa_1089 or Dacsa_3580
   KEGG R01071

2. Phosphoribosyl-ATP pyrophosphohydrolase (MNXR4426_i), EC 3.6.1.31
   H(+) + diphosphate(3-) + 1-(5-phosphoribosyl)-5'-AMP ⇌ 1-(5-phospho-D-ribosyl)-ATP + H2O  (intracellular)
   Genes: Dacsa_2174
   KEGG R04035

3. 5-Amino-2-oxopentanoate:2-oxoglutarate aminotransferase (MNXR31722_i), EC 2.6.1.9
   3-(imidazol-4-yl)-2-oxopropyl phosphate(2-) + L-glutamate ⇌ L-histidinol phosphate(1-) + 2-oxoglutarate  (intracellular)
   Genes: Dacsa_0480
   KEGG R03243

4. D-erythro-1-(Imidazol-4-yl)glycerol 3-phosphate hydro-lyase (MNXR3090_i), EC 4.2.1.19
   3-(imidazol-4-yl)-2-oxopropyl phosphate(2-) + H2O ⇌ D-erythro-1-(imidazol-4-yl)glycerol 3-phosphate(2-)  (intracellular)
   Genes: Dacsa_0910
   KEGG R03457

5. R04558 (MNXR31741_i), EC 2.4.2.-, 4.1.3.-
   H(+) + D-erythro-1-(imidazol-4-yl)glycerol 3-phosphate(2-) + 5-amino-1-(5-phospho-D-ribosyl)imidazole-4-carboxamide(2-) + L-glutamate ⇌ 5-[(5-phospho-1-deoxy-D-ribulos-1-ylimino)methylamino]-1-(5-phospho-D-ribosyl)imidazole-4-carboxamide + L-glutamine zwitterion  (intracellular)
   Genes: Dacsa_3575 or Dacsa_2137
   KEGG R04558

6. N-(5'-Phospho-D-ribosylformimino)-5-amino-1- (5''-phospho-D-ribosyl)-4-imidazolecarboxamide ketol-isomerase (MNXR4439_i), EC 5.3.1.16
   1-(5-phospho-D-ribosyl)-5-[(5-phospho-D-ribosylamino)methylideneamino]imidazole-4-carboxamide(4-) ⇌ 5-[(5-phospho-1-deoxy-D-ribulos-1-ylimino)methylamino]-1-(5-phospho-D-ribosyl)imidazole-4-carboxamide  (intracellular)
   Genes: Dacsa_1590
   KEGG R04640

7. 1-(5-phospho-D-ribosyl)-AMP 1,6-hydrolase (MNXR4424_i), EC 3.5.4.19
   1-(5-phospho-D-ribosyl)-5-[(5-phospho-D-ribosylamino)methylideneamino]imidazole-4-carboxamide(4-) ⇌ 1-(5-phosphoribosyl)-5'-AMP + H2O  (intracellular)
   Genes: Dacsa_2174 or Dacsa_2640
   KEGG R04037

8. L-histidinal:NAD+ oxidoreductase (MNXR59227_i), EC 1.1.1.23
   H2O + L-histidinal + NAD(+) ⇌ 2 H(+) + NADH(2-) + L-histidine zwitterion  (intracellular)
   Genes: Dacsa_0625
   KEGG R01163

9. L-Histidinol:NAD+ oxidoreductase (MNXR58251_i), EC 1.1.1.23
   H(+) + NADH(2-) + L-histidinal ⇌ L-histidinol(1+) + NAD(+)  (intracellular)
   Genes: Dacsa_0625
   KEGG R03012